Ubiquinone and other terpenoid-quinone biosynthesis in Chlamydia trachomatis IU888
Subsystem of Path2Models BMID000000142165, a genome-scale metabolic model of Chlamydia trachomatis IU888. It holds 12 reactions and 4 genes.
The model assigns no subsystems; reactions are grouped by the KEGG pathway of their KEGG reaction, so a group may be only a fragment of its pathway. Arrows are two-way because the pipeline did not curate directions.

1. 4-hydroxy-3-polyprenylbenzoate carboxy-lyase (MNXR59754_i), EC 4.1.1.-
   H(+) + 4-Hydroxy-3-polyprenylbenzoate <-> CO(2) + 2-Polyprenylphenol  (intracellular)
   Genes: BN442_2191

2. 3-octaprenyl-4-hydroxybenzoate carboxy-lyase (MNXR3978_i), EC 4.1.1.-
   H(+) + 4-hydroxy-3-octaprenylbenzoate <-> CO(2) + 2-octaprenylphenol  (intracellular)
   Genes: BN442_2191 or MetaCyc_GJU4_231_MONOMER

3. R04987 (MNXR15867_i), EC 1.14.13.-
   3-(all-trans-octaprenyl)benzene-1,2-diol + H2O + NADP(+) <-> H(+) + 2-octaprenylphenol + dioxygen + NADPH  (intracellular)

4. R06859 (MNXR60302_i), EC 2.1.1.163
   H(+) + Phylloquinone + S-adenosyl-L-homocysteine <-> S-adenosyl-L-methionine + demethylphylloquinone  (intracellular)
   Genes: BN442_4341

5. S-adenosyl-L-methione:demethylmenaquinone methyltransferase (MNXR59755_i), EC 2.1.1.163
   H(+) + S-adenosyl-L-homocysteine + Menaquinone <-> S-adenosyl-L-methionine + 2-Demethylmenaquinone  (intracellular)
   Genes: BN442_4341

6. R08774 (MNXR60917_i), EC 2.1.1.201
   S-adenosyl-L-homocysteine + 2-Polyprenyl-3-methyl-6-methoxy-1,4-benzoquinone <-> S-adenosyl-L-methionine + 2-Polyprenyl-6-methoxy-1,4-benzoquinone  (intracellular)
   Genes: BN442_4341

7. methyltransferase (MNXR56039_i), EC 2.1.1.163, 2.1.1.201
   H(+) + S-adenosyl-L-homocysteine + 2-Octaprenyl-3-methyl-6-methoxy-1,4-benzoquinone <-> S-adenosyl-L-methionine + 6-methoxy-2-octaprenyl-1,4-benzoquinone  (intracellular)
   Genes: BN442_4341

8. S-adenosyl-L-methionine:3-(all-trans-octaprenyl)benzene-1,2-diol 2-O-methyltransferase (MNXR3953_i), EC 2.1.1.222, 2.1.1.64
   H(+) + 2-methoxy-6-(all-trans-octaprenyl)phenol + S-adenosyl-L-homocysteine <-> S-adenosyl-L-methionine + 3-(all-trans-octaprenyl)benzene-1,2-diol  (intracellular)

9. Polyisopentenylpyrolinate:4-hydroxybenzoate nonaprenyltransferase (MNXR59756_i), EC 2.5.1.-, 2.5.1.39
   H(+) + diphosphate(3-) + 4-Hydroxy-3-polyprenylbenzoate <-> 4-hydroxybenzoate + all-trans-Polyprenyl diphosphate  (intracellular)
   Genes: BN442_2181

10. all-trans-octaprenyl-diphosphate:4-hydroxybenzoate 3-octaprenyltransferase (MNXR55621_i), EC 2.5.1.-, 2.5.1.39
   4-hydroxybenzoate + all-trans-Octaprenyl diphosphate <-> diphosphate(3-) + 4-hydroxy-3-octaprenylbenzoate  (intracellular)
   Genes: BN442_2181

11. R05616 (MNXR59898_i), EC 2.5.1.-, 2.5.1.39
   all-trans-Hexaprenyl diphosphate + 4-hydroxybenzoate <-> diphosphate(3-) + 3-hexaprenyl-4-hydroxybenzoate  (intracellular)

12. solanesyl-diphosphate:4-hydroxybenzoate nonaprenyltransferase (MNXR58354_i), EC 2.5.1.39
   H(+) + diphosphate(3-) + nonaprenyl-4-hydroxybenzoate <-> 4-hydroxybenzoate + Solanesyl diphosphate  (intracellular)

Genes: BN442_2191, MetaCyc_GJU4_231_MONOMER, BN442_2181, BN442_4341